MJR8396C (wtscott31/megasphaera-mjr8396c-gem): UTP and CTP dephosphorylation II
Organism: an organism or community that the file does not name
3 reactions and 5 genes.

reaction | equation | compartment | EC | gene rule | PMID
ATP phosphohydrolase (protein-secreting) | H2O + ATP => Phosphate + H+ + ADP | cytosol | 7.1.2.2 | KQ958176_1_13 or KQ958172_1_47 or KQ958205_1_9 or KQ958206_1_92 | -
UTP:ammonia ligase(ADP-forming) | NH3 + ATP + UTP => Phosphate + 2 H+ + ADP + CTP | cytosol | 6.3.4.2 | KQ958151_1_24 | -
UTP:L-glutamine amido-ligase (ADP-forming) | H2O + ATP + L-Glutamine + UTP => Phosphate + 2 H+ + ADP + L-Glutamate + CTP | cytosol | 6.3.4.2 | KQ958151_1_24 | -

Genes: KQ958176_1_13, KQ958172_1_47, KQ958205_1_9, KQ958206_1_92, KQ958151_1_24